One carbon pool by folate in Gardnerella vaginalis
Subsystem of 2702.335 (emmamglass/bacterialvaginosis_interactions), a genome-scale metabolic model of Gardnerella vaginalis. It holds 14 reactions and 9 genes.
The model file names no subsystems; reactions are grouped by the subsystem or pathway that their identifiers have in BiGG, VMH, KEGG or MetaCyc, so a group may be only a fragment of its pathway.
The model names genes by KEGG entries, such as lpil:LIP_0154. These are probably homologs, not this organism's own genes.

1. 5-Formyltetrahydrofolate Cyclo-Ligase, EC 6.3.3.2
   5-Formyltetrahydrofolate + ATP => ADP + Phosphate + 5-10-Methenyltetrahydrofolate  (cytosol)
   Genes: lpil:LIP_0154

2. N2-Formyl-N1-(5-phospho-D-ribosyl)glycinamide formyltransferase, EC 2.1.2.2
   Tetrahydrofolate + N-Formyl-GAR + 2 H+ <=> 5-10-Methenyltetrahydrofolate + H2O + GAR  (cytosol)
   Genes: gva:HMPREF0424_1029

3. Methenyltetrahydrofolate Cyclohydrolase, EC 3.5.4.9
   H+ + 10-Formyltetrahydrofolate <=> H2O + 5-10-Methenyltetrahydrofolate  (cytosol)
   Genes: gva:HMPREF0424_0600

4. Methylenetetrahydrofolate Dehydrogenase (Nadp+), EC 1.5.1.5
   NADPH + 5-10-Methenyltetrahydrofolate <=> NADP + 5-10-Methylenetetrahydrofolate  (cytosol)
   Genes: gva:HMPREF0424_0600

5. 5-Methyltetrahydrofolate:Nad+ Oxidoreductase, EC 1.5.1.20
   NADH + H+ + 5-10-Methylenetetrahydrofolate <=> NAD + 5-Methyltetrahydrofolate  (cytosol)
   Genes: gva:HMPREF0424_0933

6. 5,10-methylenetetrahydrofolate reductase (FADH)-(NADP), EC 1.5.1.20
   NADPH + H+ + 5-10-Methylenetetrahydrofolate <=> NADP + 5-Methyltetrahydrofolate  (cytosol)
   Genes: gva:HMPREF0424_0933

7. 5,6,7,8-Tetrahydrofolate:Nadp+ Oxidoreductase, EC 1.5.1.3
   Folate + 2 NADPH + 2 H+ <=> 2 NADP + Tetrahydrofolate  (cytosol)
   Genes: gva:HMPREF0424_0405

8. 5,6,7,8-tetrahydrofolate:NADP+ oxidoreductase, EC 1.5.1.3
   NADP + Tetrahydrofolate <=> NADPH + H+ + Dihydrofolate  (cytosol)
   Genes: gva:HMPREF0424_0405

9. Dihydrofolate:NAD+ oxidoreductase, EC 1.5.1.3
   Dihydrofolate + NAD <=> NADH + H+ + Folate  (cytosol)
   Genes: gva:HMPREF0424_0405

10. 5,6,7,8-Tetrahydrofolate:NAD+ oxidoreductase, EC 1.5.1.3
   2 NAD + Tetrahydrofolate <=> 2 NADH + 2 H+ + Folate  (cytosol)
   Genes: gva:HMPREF0424_0405

11. Dihydrofolate:NADP+ oxidoreductase, EC 1.5.1.3
   NADP + Dihydrofolate <=> NADPH + H+ + Folate  (cytosol)
   Genes: gva:HMPREF0424_0405

12. 5,6,7,8-Tetrahydrofolate:NAD+ oxidoreductase, EC 1.5.1.3
   NADH + H+ + Dihydrofolate <=> NAD + Tetrahydrofolate  (cytosol)
   Genes: gva:HMPREF0424_0405

13. Formate--Tetrahydrofolate Ligase, EC 6.3.4.3
   ATP + Formate + Tetrahydrofolate <=> ADP + Phosphate + 10-Formyltetrahydrofolate  (cytosol)
   Genes: gva:HMPREF0424_1261

14. 10-Formyltetrahydrofolate:L-methionyl-tRNA N-formyltransferase, EC 2.1.2.9
   L-Methionyl-tRNA + 10-Formyltetrahydrofolate <=> N-Formylmethionyl-tRNA + H+ + Tetrahydrofolate  (cytosol)
   Genes: tmr:Tmar_0918 or thep:DYI95_004580 or gva:HMPREF0424_0899